One subsystem of 06_mko_excel_model (xinlia/BuildGEM), a genome-scale metabolic model of Methylomonas koyamae: 10 reactions.
The model file names no subsystems; reactions are grouped by the subsystem or pathway that their identifiers have in BiGG, VMH, KEGG or MetaCyc, so a group may be only a fragment of its pathway.

reaction | equation | compartment | EC | gene rule | PMID
Glutamate dehydrogenase (NAD) | L-Glutamate + H2O + NAD+ ⇌ Ammonium + 2-Oxoglutarate + H+ + NADH | cytosol | 1.4.1.2, 1.4.1.3, 1.4.1.4 | - | -
Nitrate reductase (Cytochrome c) | Nitrate [cytosol] + 2 Ferrocytochrome C [periplasm] + 4 H+ [cytosol] → Nitrite [cytosol] + 2 Ferricytochrome c [periplasm] + H2O [cytosol] + 2 H+ [periplasm] | several | 1.7.99.4 | - | -
Nitrite Reductase (NADPH) | 5 H+ + 3 NADPH + Nitrite → 2 H2O + 3 NADP+ + Ammonium | cytosol | 1.7.1.4 | - | -
Nitrite reductase (NO-forming) | Nitrite + Ferrocytochrome C + 2 H+ → Nitric oxide + Ferricytochrome c + H2O | periplasm | - | - | -
Nitric Oxide reductase (N2O forming) | Ferrocytochrome C + 2 Nitric oxide → Nitrous oxide + H2O + Ferricytochrome c | periplasm | - | - | -
ammonia monooxygenase | O2 [cytosol] + Ammonium [cytosol] + Ubiquinol-8 [mitochondrion] → Hydroxylamine [cytosol] + H2O [cytosol] + Ubiquinone-8 [mitochondrion] | several | 1.14.99.39 | - | -
Nitrogenase | Nitrogen + 16 ATP + 4 Reduced ferredoxin + 16 H2O → Hydrogen + 16 ADP + 4 Oxidized ferredoxin + 6 H+ + 2 Ammonium + 16 Phosphate | cytosol | - | - | -
Cyanate lyase | Cyanate + H+ + Bicarbonate → Carbamate + CO2 | cytosol | - | - | -
Allophanate hydrolase | Allophanate + H2O + 3 H+ → 2 CO2 + 2 Ammonium | cytosol | 3.5.1.54 | - | -
Nitrilase | Indole 3 acetonitrile + 2 H2O → Indole 3 acetate + Ammonium | cytosol | 3.5.5.1 | - | -

Subsystem: Nitrogen metabolism